O-glycan degradation in Bacillus cereus F
Subsystem of AGORA2 Bacillus cereus F, a genome-scale metabolic model of Bacillus cereus F, version 2.01. It holds 4 reactions and 1 gene.

- CMP-N-acetyl-beta-neuraminate(2-) + ganglioside GM1 <=> CMP + GD1b + H+ in the cytosol. GD1b synthase, encoded by MW1_RS20690.
- N-Acetyl-D-galactosaminyl-1,4-beta-N-acetylneuraminyl-2,3-alpha-D- galactosyl-1,4-beta-D-glucosylceramide + CMP-N-acetyl-beta-neuraminate(2-) <=> CMP + GD2 + H+ in the cytosol. GD2 synthase, encoded by MW1_RS20690.
- CMP-N-acetyl-beta-neuraminate(2-) + GT1a <=> CMP + GQ1 + H+ in the cytosol. GQ1 synthase, encoded by MW1_RS20690.
- CMP-N-acetyl-beta-neuraminate(2-) + N-acetylneuraminosyl-D-galactosyl-N-acetyl-D-galactosaminyl-(N-acetylneuraminosyl)-D-galactosyl-D-glucosylceramide dianion <=> CMP + GT1b + H+ in the cytosol. GT1b synthase, encoded by MW1_RS20690.